Cardiolipin Biosynthesis CL(13:0/i-13:0/i-17:0/i-18:0) (SMP0271721)

Organism: Mus musculus
Category: Metabolite Pathway / Metabolic

Description:
Cardiolipin (CL) is an important component of the inner mitochondrial membrane where it constitutes about 20% of the total lipid composition. It is essential for the optimal function of numerous enzymes that are involved in mitochondrial energy metabolism (Wikipedia). Cardiolipin biosynthesis occurs mainly in the mitochondria, but there also exists an alternative synthesis route for CDP-diacylglycerol that takes place in the endoplasmic reticulum. This second route may supplement this pathway. All membrane-localized enzymes are coloured dark green in the image. First, dihydroxyacetone phosphate (or glycerone phosphate) from glycolysis is used by the cytosolic enzyme glycerol-3-phosphate dehydrogenase [NAD(+)] to synthesize sn-glycerol 3-phosphate. Second, the mitochondrial outer membrane enzyme glycerol-3-phosphate acyltransferase esterifies an acyl-group to the sn-1 position of sn-glycerol 3-phosphate to form 1-acyl-sn-glycerol 3-phosphate (lysophosphatidic acid or LPA). Third, the enzyme 1-acyl-sn-glycerol-3-phosphate acyltransferase converts LPA into phosphatidic acid (PA or 1,2-diacyl-sn-glycerol 3-phosphate) by esterifying an acyl-group to the sn-2 position of the glycerol backbone. PA is then transferred to the inner mitochondrial membrane to continue cardiolipin synthesis. Fourth, magnesium-dependent phosphatidate cytidylyltransferase catalyzes the conversion of PA into CDP-diacylglycerol. Fifth, CDP-diacylglycerol--glycerol-3-phosphate 3-phosphatidyltransferase synthesizes phosphatidylglycerophosphate (PGP). Sixth, phosphatidylglycerophosphatase and protein-tyrosine phosphatase dephosphorylates PGP to form phosphatidylglycerol (PG). Last, cardiolipin synthase catalyzes the synthesis of cardiolipin by transferring a phosphatidyl group from a second CDP-diacylglycerol to PG. It requires a divalent metal cation cofactor.

References:
PMID 3027100, PMID 3755721, PMID 3015943, PMID 1721057, PMID 16682971, PMID 16141072